Purine metabolism in Thermoproteus uzoniensis (strain 768-20)
Subsystem of Path2Models BMID000000140324, a genome-scale metabolic model of Thermoproteus uzoniensis (strain 768-20). It holds 50 reactions and 47 genes.
The model assigns no subsystems; reactions are grouped by the KEGG pathway of their KEGG reaction, so a group may be only a fragment of its pathway. Arrows are two-way because the pipeline did not curate directions.

1. ATP:pyruvate 2-O-phosphotransferase (MNXR4545_i), EC 2.7.1.40
   pyruvate + ATP <-> H(+) + ADP + phosphoenolpyruvate  (intracellular)
   Genes: pyk [TUZN_1601] or TUZN_RS10550 [TUZN_2170] or ppsA [TUZN_0526]

2. GTP:pyruvate 2-O-phosphotransferase (MNXR59149_i), EC 2.7.1.40
   H(+) + pyruvate + GTP <-> H(+) + GDP(2-) + phosphoenolpyruvate  (intracellular)
   Genes: pyk [TUZN_1601] or TUZN_RS10550 [TUZN_2170]

3. 2'-Deoxyguanosine 5'-diphosphate:oxidized-thioredoxin 2'-oxidoreductase (MNXR55888_i), EC 1.17.4.1
   thioredoxin + GDP(2-) <-> thioredoxin disulfide + H2O + dGDP  (intracellular)
   Genes: TUZN_RS09415 [TUZN_1935]

4. ATP:dGDP phosphotransferase (MNXR55762_i), EC 2.7.4.6
   H(+) + ATP + dGDP <-> dGTP(3-) + ADP  (intracellular)
   Genes: TUZN_RS10550 [TUZN_2170] or pyk [TUZN_1601]

5. Deoxyguanosine 5'-triphosphate:DNA deoxynucleotidyltransferase (DNA-directed) (MNXR14583_i), EC 2.7.7.7
   diphosphate(3-) + DNA <-> dGTP(3-) + DNA  (intracellular)
   Genes: TUZN_RS05665 [TUZN_1178] or TUZN_RS07620 [TUZN_1580] or TUZN_RS09495 [TUZN_1952]

6. 2'-Deoxyguanosine 5'-triphosphate diphosphohydrolase (MNXR3894_i), EC 3.5.4.25, 3.6.1.-, 3.6.1.19, 3.6.1.23, 3.6.1.55, 3.6.1.56
   H2O + dGTP(3-) <-> H(+) + diphosphate(3-) + dGMP(2-)  (intracellular)
   Genes: TUZN_RS10335 [TUZN_2126]

7. 2'-Deoxyguanosine 5'-monophosphate phosphohydrolase (MNXR3881_i), EC 3.1.3.2, 3.1.3.31, 3.1.3.5, 3.1.3.6, 3.6.1.11
   H2O + dGMP(2-) <-> 2'-deoxyguanosine + phosphate  (intracellular)
   Genes: surE [TUZN_1262] or surE [TUZN_2082]

8. ATP:deoxyguanosine 5'-phosphotransferase (MNXR1527_i), EC 2.7.1.113, 2.7.1.74
   H(+) + dGMP(2-) + ADP <-> ATP + 2'-deoxyguanosine  (intracellular)
   Genes: surE [TUZN_1262] or surE [TUZN_2082]

9. ATP diphosphate-lyase (cyclizing; 3',5'-cyclic-AMP-forming) (MNXR485_i), EC 4.6.1.1
   ATP <-> diphosphate(3-) + 3',5'-cyclic AMP(1-)  (intracellular)
   Genes: cyaB [TUZN_1610]

10. ATP:polynucleotide adenylyltransferase (MNXR59150_i), EC 2.7.7.19, 2.7.7.48, 2.7.7.6
   ATP + A 3'-phosphopolynucleotide <-> diphosphate(3-) + A 3'-phosphopolynucleotide  (intracellular)
   Genes: TUZN_RS01135 [TUZN_0245] or spt4 [TUZN_0246] or TUZN_RS06705 [TUZN_1390] or TUZN_RS08575 [TUZN_1772] or TUZN_RS08665 [TUZN_1786] or TUZN_RS08890 [TUZN_1832] or TUZN_RS08895 [TUZN_1833] or rpoA1 [TUZN_1834] or rpoA2 [TUZN_1835] or TUZN_RS08925 [TUZN_1839] or TUZN_RS08945 [TUZN_1843] or TUZN_RS09440 [TUZN_1940] or TUZN_RS01040 [TUZN_0225] or TUZN_RS01715 [TUZN_0361]

11. GTP:RNA guanylyltransferase (DNA-directed) (MNXR59156_i), EC 2.7.7.48, 2.7.7.6
   A 3'-phosphopolynucleotide + GTP <-> diphosphate(3-) + A 3'-phosphopolynucleotide  (intracellular)
   Genes: TUZN_RS01135 [TUZN_0245] or spt4 [TUZN_0246] or TUZN_RS06705 [TUZN_1390] or TUZN_RS08575 [TUZN_1772] or TUZN_RS08665 [TUZN_1786] or TUZN_RS08890 [TUZN_1832] or TUZN_RS08895 [TUZN_1833] or rpoA1 [TUZN_1834] or rpoA2 [TUZN_1835] or TUZN_RS08925 [TUZN_1839] or TUZN_RS08945 [TUZN_1843] or TUZN_RS09440 [TUZN_1940] or TUZN_RS01040 [TUZN_0225] or TUZN_RS01715 [TUZN_0361]

12. Deoxyadenosine 5'-triphosphate:DNA deoxynucleotidyltransferase (DNA-directed) (MNXR14582_i), EC 2.7.7.7
   diphosphate(3-) + DNA <-> dATP + DNA  (intracellular)
   Genes: TUZN_RS05665 [TUZN_1178] or TUZN_RS07620 [TUZN_1580] or TUZN_RS09495 [TUZN_1952]

13. ATP:dADP phosphotransferase (MNXR55765_i), EC 2.7.4.6
   ATP + dADP <-> dATP + ADP  (intracellular)
   Genes: TUZN_RS10550 [TUZN_2170] or pyk [TUZN_1601]

14. dATP:pyruvate 2-O-phosphotransferase (MNXR59224_i), EC 2.7.1.40
   pyruvate + dATP <-> H(+) + dADP + phosphoenolpyruvate  (intracellular)
   Genes: pyk [TUZN_1601] or TUZN_RS10550 [TUZN_2170]

15. 2'-Deoxyadenosine 5'-diphosphate:oxidized-thioredoxin 2'-oxidoreductase (MNXR55886_i), EC 1.17.4.1
   thioredoxin + ADP <-> thioredoxin disulfide + H2O + dADP  (intracellular)
   Genes: TUZN_RS09415 [TUZN_1935]

16. ATP:dAMP phosphotransferase (MNXR55198_i), EC 2.7.4.11, 2.7.4.3
   dADP + ADP <-> ATP + dAMP  (intracellular)
   Genes: TUZN_RS07155 [TUZN_1484] or TUZN_RS09805 [TUZN_2016]

17. 2'-Deoxyadenosine 5'-monophosphate phosphohydrolase (MNXR3879_i), EC 3.1.3.5
   H2O + dAMP <-> 2'-deoxyadenosine + phosphate  (intracellular)
   Genes: surE [TUZN_1262] or surE [TUZN_2082]

18. ATP:deoxyadenosine 5'-phosphotransferase (MNXR1405_i), EC 2.7.1.74, 2.7.1.76
   H(+) + dAMP + ADP <-> ATP + 2'-deoxyadenosine  (intracellular)
   Genes: surE [TUZN_1262] or surE [TUZN_2082]

19. dGTP:pyruvate 2-O-phosphotransferase (MNXR59293_i), EC 2.7.1.40
   pyruvate + dGTP(3-) <-> H(+) + dGDP + phosphoenolpyruvate  (intracellular)
   Genes: pyk [TUZN_1601] or TUZN_RS10550 [TUZN_2170]

20. AMP:diphosphate phospho-D-ribosyltransferase (MNXR54984_i), EC 2.4.2.7, 2.4.2.8
   adenine + 5-phosphoribosyl diphosphate <-> diphosphate(3-) + AMP  (intracellular)
   Genes: TUZN_RS08685 [TUZN_1790]

21. Xanthosine-5'-phosphate:ammonia ligase (AMP-forming) (MNXR2788_i), EC 6.3.4.1, 6.3.5.2
   2 H(+) + diphosphate(3-) + GMP(3-) + AMP <-> NH4(+) + 5'-xanthylate(2-) + ATP  (intracellular)
   Genes: guaA [TUZN_0407]

22. ATP:carbamate phosphotransferase (MNXR1064_i), EC 2.7.2.2
   2 H(+) + carbamoyl phosphate(2-) + ADP <-> CO(2) + NH4(+) + ATP  (intracellular)
   Genes: TUZN_RS02110 [TUZN_0442]

23. Xanthosine-5'-phosphate:L-glutamine amido-ligase (AMP-forming) (MNXR32727_i), EC 6.3.4.1, 6.3.5.2
   H2O + 5'-xanthylate(2-) + ATP + L-glutamine zwitterion <-> 2 H(+) + diphosphate(3-) + GMP(3-) + AMP + L-glutamate  (intracellular)
   Genes: guaA [TUZN_0407]

24. Guanosine 5'-monophosphate phosphohydrolase (MNXR3882_i), EC 3.1.3.1, 3.1.3.2, 3.1.3.25, 3.1.3.31, 3.1.3.5, 3.1.3.6, 3.6.1.11
   guanosine + phosphate <-> GMP(3-) + H2O  (intracellular)
   Genes: surE [TUZN_1262] or surE [TUZN_2082]

25. GTP diphosphohydrolase (diphosphate-forming) (MNXR3897_i), EC 3.5.4.25, 3.6.1.19, 3.6.1.55, 3.6.1.8, 3.6.1.9
   H2O + GTP <-> H(+) + diphosphate(3-) + GMP(3-)  (intracellular)
   Genes: TUZN_RS10335 [TUZN_2126]

26. GMP:diphosphate 5-phospho-alpha-D-ribosyltransferase (MNXR55611_i), EC 2.4.2.22, 2.4.2.7, 2.4.2.8
   guanine + 5-phosphoribosyl diphosphate <-> diphosphate(3-) + GMP(3-)  (intracellular)
   Genes: TUZN_RS08685 [TUZN_1790]

27. ATP:sulfate adenylyltransferase (MNXR4764_i), EC 2.7.7.4
   H(+) + ATP + sulfate <-> diphosphate(3-) + adenosine 5'-phosphosulfate  (intracellular)
   Genes: sat [TUZN_0712]

28. ATP:adenylylsulfate 3'-phosphotransferase (MNXR513_i), EC 2.7.1.25
   H(+) + 3'-phosphoadenosine-5'-phosphosulfate + ADP <-> adenosine 5'-phosphosulfate + ATP  (intracellular)
   Genes: cysC [TUZN_0004]

29. Inosine 5'-triphosphate pyrophosphohydrolase (MNXR3904_i), EC 3.6.1.-, 3.6.1.19, 3.6.1.8
   H2O + ITP(3-) <-> H(+) + diphosphate(3-) + IMP(2-)  (intracellular)
   Genes: TUZN_RS10335 [TUZN_2126]

30. IMP:L-aspartate ligase (GDP-forming) (MNXR54990_i), EC 6.3.4.4
   H(+) + IMP(2-) + L-aspartate(1-) + GTP <-> 2 H(+) + GDP(2-) + N(6)-(1,2-dicarboxylatoethyl)-AMP(4-) + phosphate  (intracellular)
   Genes: TUZN_RS00815 [TUZN_0176]

31. N6-(1,2-dicarboxyethyl)AMP AMP-lyase (fumarate-forming) (MNXR514_i), EC 4.3.2.2
   AMP + fumarate(2-) <-> N(6)-(1,2-dicarboxylatoethyl)-AMP(4-)  (intracellular)
   Genes: purB [TUZN_0173]

32. ATP:GDP phosphotransferase (MNXR55757_i), EC 2.7.4.6, 2.7.4.8
   H(+) + GTP + ADP <-> ATP + GDP(2-)  (intracellular)
   Genes: TUZN_RS10550 [TUZN_2170] or pyk [TUZN_1601]

33. Inosine 5'-monophosphate phosphohydrolase (MNXR3873_i), EC 3.1.3.1, 3.1.3.31, 3.1.3.5
   inosine + phosphate <-> IMP(2-) + H2O  (intracellular)
   Genes: surE [TUZN_1262] or surE [TUZN_2082]

34. XTP pyrophosphohydrolase (MNXR3896_i), EC 3.6.1.-, 3.6.1.19
   H(+) + diphosphate(3-) + 5'-xanthylate(2-) <-> XTP(3-) + H2O  (intracellular)
   Genes: TUZN_RS10335 [TUZN_2126]

35. 2'-Deoxyinosine-5'-triphosphate pyrophosphohydrolase (MNXR55792_i), EC 3.6.1.-, 3.6.1.19
   dITP + H2O <-> H(+) + diphosphate(3-) + dIMP  (intracellular)
   Genes: TUZN_RS10335 [TUZN_2126]

36. GTP diphosphate-lyase (cyclizing; 3',5'-cyclic-GMP-forming) (MNXR2843_i), EC 4.6.1.1, 4.6.1.2
   diphosphate(3-) + 3',5'-cyclic GMP(1-) <-> GTP  (intracellular)
   Genes: cyaB [TUZN_1610]

37. 1-(5'-Phosphoribosyl)-5-amino-4-imidazolecarboxamide:pyrophosphate phosphoribosyltransferase (MNXR54985_i), EC 2.4.2.7
   5-phosphoribosyl diphosphate + 5-amino-4-imidazolecarboxyamide <-> diphosphate(3-) + 5-amino-1-(5-phospho-D-ribosyl)imidazole-4-carboxamide(2-)  (intracellular)
   Genes: TUZN_RS08685 [TUZN_1790]

38. 1-(5'-Phosphoribosyl)-5-amino-4-(N-succinocarboxamide)-imidazole AMP-lyase (MNXR515_i), EC 4.3.2.2
   (2S)-2-[5-amino-1-(5-O-phosphonato-beta-D-ribosyl)imidazole-4-carboxamido]succinate <-> 5-amino-1-(5-phospho-D-ribosyl)imidazole-4-carboxamide(2-) + fumarate(2-)  (intracellular)
   Genes: purB [TUZN_0173]

39. 5-formaminoimidazole-4-carboxamide-1-beta-D-ribofuranosyl 5'-monophosphate synthetase (MNXR589_i), EC 6.3.4.-
   ATP + 5-amino-1-(5-phospho-D-ribosyl)imidazole-4-carboxamide(2-) + formate <-> 5-formamido-1-(5-phospho-D-ribosyl)imidazole-4-carboxamide(2-) + ADP + phosphate  (intracellular)
   Genes: TUZN_RS00850 [TUZN_0184] or TUZN_RS00855 [TUZN_0185]

40. 10-Formyltetrahydrofolate:5'-phosphoribosyl-5-amino-4-imidazolecarboxamide formyltransferase (MNXR588_i), EC 2.1.2.3
   10-formyltetrahydrofolate(2-) + 5-amino-1-(5-phospho-D-ribosyl)imidazole-4-carboxamide(2-) <-> 5-formamido-1-(5-phospho-D-ribosyl)imidazole-4-carboxamide(2-) + (6S)-5,6,7,8-tetrahydrofolate  (intracellular)
   Genes: TUZN_RS00850 [TUZN_0184] or TUZN_RS00855 [TUZN_0185]

41. Xanthosine 5'-phosphate phosphohydrolase (MNXR3872_i), EC 3.1.3.5
   H2O + 5'-xanthylate(2-) <-> xanthosine + phosphate  (intracellular)
   Genes: surE [TUZN_1262] or surE [TUZN_2082]

42. ATP:D-ribose-5-phosphate diphosphotransferase (MNXR55861_i), EC 2.7.6.1
   H(+) + AMP + 5-phosphoribosyl diphosphate <-> ATP + D-ribose 5-phosphate  (intracellular)
   Genes: prs [TUZN_0671]

43. ADP-ribose ribophosphohydrolase (MNXR54983_i), EC 3.6.1.-, 3.6.1.13, 3.6.1.21, 3.6.1.53
   H2O + ADP-D-ribose <-> 2 H(+) + AMP + D-ribose 5-phosphate  (intracellular)
   Genes: TUZN_RS00355 [TUZN_0078]

44. ATP:ADP phosphatransferase (MNXR883_i), EC 2.4.2.12, 2.7.4.6, 3.6.4.10
   ATP + ADP <-> ATP + ADP  (intracellular)
   Genes: TUZN_RS10550 [TUZN_2170] or pyk [TUZN_1601]

45. ATP:AMP phosphotransferase (MNXR479_i), EC 2.7.4.3
   AMP + ATP <-> 2 ADP  (intracellular)
   Genes: TUZN_RS07155 [TUZN_1484] or TUZN_RS09805 [TUZN_2016]

46. ATP:IDP phosphotransferase (MNXR55766_i), EC 2.7.4.6
   H(+) + ATP + IDP <-> ITP(3-) + ADP  (intracellular)
   Genes: TUZN_RS10550 [TUZN_2170]

47. ATP:dIDP phosphotransferase (MNXR55758_i), EC 2.7.4.6
   dIDP + ATP <-> dITP + ADP  (intracellular)
   Genes: TUZN_RS10550 [TUZN_2170]

48. ATP phosphohydrolase (MNXR892_i), EC 3.6.3.6
   H2O + ATP <-> H(+) + ADP + phosphate  (intracellular)
   Genes: TUZN_RS08045 [TUZN_1663] or TUZN_RS02165 [TUZN_0452] or TUZN_RS02170 [TUZN_0454] or TUZN_RS02175 [TUZN_0455] or TUZN_RS03890 [TUZN_0811] or TUZN_RS07370 [TUZN_1527] or TUZN_RS08875 [TUZN_1829] or TUZN_RS08880 [TUZN_1830] or TUZN_RS08885 [TUZN_1831] or TUZN_RS09670 [TUZN_1988]

49. ATP:adenosine 5'-phosphotransferase (MNXR486_i), EC 2.7.1.20, 2.7.1.74
   H(+) + AMP + ADP <-> adenosine + ATP  (intracellular)
   Genes: surE [TUZN_1262] or surE [TUZN_2082]

50. Adenosine 5'-monophosphate phosphohydrolase (MNXR3880_i), EC 3.1.3.1, 3.1.3.2, 3.1.3.31, 3.1.3.5, 3.1.3.6, 3.6.1.11, 3.6.1.5, 3.6.1.9
   adenosine + phosphate <-> AMP + H2O  (intracellular)
   Genes: surE [TUZN_1262] or surE [TUZN_2082]

Genes: pyk, TUZN_RS10550, ppsA, prs, TUZN_RS09415, purB, cyaB, TUZN_RS01135, spt4, TUZN_RS06705, TUZN_RS08575, TUZN_RS08665, TUZN_RS08890, TUZN_RS08895, rpoA1, rpoA2, TUZN_RS08925, TUZN_RS08945, TUZN_RS09440, TUZN_RS01040, TUZN_RS01715, TUZN_RS05665, TUZN_RS07620, TUZN_RS09495, TUZN_RS07155, TUZN_RS09805, TUZN_RS00815, surE, TUZN_RS08685, guaA, sat, cysC, TUZN_RS10335, TUZN_RS00355, TUZN_RS08045, TUZN_RS02165, TUZN_RS02170, TUZN_RS02175, TUZN_RS03890, TUZN_RS07370, TUZN_RS08875, TUZN_RS08880, TUZN_RS08885, TUZN_RS09670, TUZN_RS00850, TUZN_RS00855, TUZN_RS02110